Lipopolysaccharide biosynthesis - Shigella flexneri 2002017 (serotype Fxv)
KEGG pathway sfe00540
Organism: Shigella flexneri 2002017 (serotype Fxv) (Prokaryotes > Bacteria > Enterobacteria > Shigella)
Projected from a reference pathway through KEGG orthologs, so not all of it need apply to this organism.
Class: Metabolism > Glycan biosynthesis and metabolism

Lipopolysaccharide (LPS) is the major component of the outer membrane of Gram-negative bacteria consisting of three domains: a hydrophobic anchor called lipid A, a non-repeating core oligosaccharide (OS) and a repetitive glycan polymer called O-antigen or O-polysaccharide (O-PS). The enzymes for the biosynthesis of lipid A are well conserved among Gram-negative bacterial species. The core OS connecting lipid A with O-antigen is divided into inner and outer parts. Five core types, K-12 and R1-R4, are identified in Escherichia coli, with the common inner part composed of Kdo (ketodeoxyoctulosonic acid) and Hep (heptose) residues and the outer part made of various sugar residues. O-antigen is the most variable part used for serotyping of pathogenic Escherichia coli, where about 170 types are known. All three domains are involved in toxicity, pathogenicity, antimicrobial resistance and other activities.

[KDO2-lipid A biosynthesis, Raetz pathway, LpxL-LpxM type (module M00060, complete in this genome)]
Step 1: UDP-N-acetyl-alpha-D-glucosamine => UDP-3-O-(3-hydroxytetradecanoyl)-N-acetylglucosamine. (3R)-3-Hydroxytetradecanoyl-[acyl-carrier protein] + UDP-N-acetyl-alpha-D-glucosamine <=> Acyl-carrier protein + UDP-3-O-(3-hydroxytetradecanoyl)-N-acetylglucosamine (R04567, EC 2.3.1.129). Catalysed by UDP-N-acetylglucosamine acyltransferase: lpxA (SFxv_0181).
Step 2: UDP-3-O-(3-hydroxytetradecanoyl)-N-acetylglucosamine => UDP-3-O-(3-hydroxytetradecanoyl)-D-glucosamine. UDP-3-O-(3-hydroxytetradecanoyl)-N-acetylglucosamine + H2O <=> UDP-3-O-(3-hydroxytetradecanoyl)-D-glucosamine + Acetate (R04587, EC 3.5.1.108). Catalysed by UDP-3-O-[3-hydroxymyristoyl] N-acetylglucosamine deacetylase: lpxC (SFxv_0098).
Step 3: UDP-3-O-(3-hydroxytetradecanoyl)-D-glucosamine => UDP-2,3-bis(3-hydroxytetradecanoyl)glucosamine. UDP-3-O-(3-hydroxytetradecanoyl)-D-glucosamine + (3R)-3-Hydroxytetradecanoyl-[acyl-carrier protein] <=> UDP-2,3-bis(3-hydroxytetradecanoyl)glucosamine + Acyl-carrier protein (R04550, EC 2.3.1.191). Catalysed by UDP-3-O-[3-hydroxymyristoyl] glucosamine N-acyltransferase: lpxD (SFxv_0179).
Step 4: UDP-2,3-bis(3-hydroxytetradecanoyl)glucosamine => Lipid X. UDP-2,3-bis(3-hydroxytetradecanoyl)glucosamine + H2O <=> UMP + Lipid X (R04549, EC 3.6.1.54). Catalysed by UDP-2,3-diacylglucosamine hydrolase: lpxH (SFxv_0502).
Step 5: UDP-2,3-bis(3-hydroxytetradecanoyl)glucosamine + Lipid X => Lipid A disaccharide. UDP-2,3-bis(3-hydroxytetradecanoyl)glucosamine + Lipid X <=> UDP + Lipid A disaccharide (R04606, EC 2.4.1.182). Catalysed by lipid-A-disaccharide synthase: lpxB (SFxv_0182).
Step 6: Lipid A disaccharide => 2,3,2'3'-Tetrakis(3-hydroxytetradecanoyl)-D-glucosaminyl-1,6-beta-D-glucosamine 1,4'-bisphosphate. ATP + Lipid A disaccharide <=> ADP + 2,3,2'3'-Tetrakis(3-hydroxytetradecanoyl)-D-glucosaminyl-1,6-beta-D-glucosamine 1,4'-bisphosphate (R04657, EC 2.7.1.130). Catalysed by tetraacyldisaccharide 4'-kinase: lpxK (SFxv_0986).
Step 7: 2,3,2'3'-Tetrakis(3-hydroxytetradecanoyl)-D-glucosaminyl-1,6-beta-D-glucosamine 1,4'-bisphosphate => 3-Deoxy-D-manno-octulosonyl-lipid IV(A). 2,3,2'3'-Tetrakis(3-hydroxytetradecanoyl)-D-glucosaminyl-1,6-beta-D-glucosamine 1,4'-bisphosphate + CMP-3-deoxy-D-manno-octulosonate <=> 3-Deoxy-D-manno-octulosonyl-lipid IV(A) + CMP (R04658, EC 2.4.99.12). Catalysed by 3-deoxy-D-manno-octulosonic-acid transferase: waaA (SFxv_4001).
Step 8: 3-Deoxy-D-manno-octulosonyl-lipid IV(A) => KDO2-lipid IVA. 3-Deoxy-D-manno-octulosonyl-lipid IV(A) + CMP-3-deoxy-D-manno-octulosonate <=> KDO2-lipid IVA + CMP (R05074, EC 2.4.99.13). Catalysed by 3-deoxy-D-manno-octulosonic-acid transferase: waaA.
Step 9: KDO2-lipid IVA => Lauroyl-KDO2-lipid IV(A). Dodecanoyl-[acyl-carrier protein] + KDO2-lipid IVA <=> Lauroyl-KDO2-lipid IV(A) + Acyl-carrier protein (R05146, EC 2.3.1.241). Catalysed by Kdo2-lipid IVA lauroyltransferase/acyltransferase: lpxL (SFxv_1207).
Step 10: Lauroyl-KDO2-lipid IV(A) => KDO2-lipid A. Tetradecanoyl-[acp] + Lauroyl-KDO2-lipid IV(A) <=> KDO2-lipid A + Acyl-carrier protein (R05075, EC 2.3.1.243). Catalysed by lauroyl-Kdo2-lipid IVA myristoyltransferase: SFxv_1135, lpxM (SFxv_2089), msbB2 (SFxv_5092).

[Further reactions]
* 1-Dephospho-KDO2-lipid A => 1-PEtN-KDO2-lipid A. Phosphatidylethanolamine + 1-Dephospho-KDO2-lipid A <=> Diacylglycerol + 1-PEtN-KDO2-lipid A (R12202, EC 2.7.8.43). Catalysed by lipid A ethanolaminephosphotransferase: eptA (SFxv_4483).
* Undecaprenyl phosphate alpha-L-Ara4N + 2,3,2'3'-Tetrakis(3-hydroxytetradecanoyl)-D-glucosaminyl-1,6-beta-D-glucosamine 1,4'-bisphosphate => Lipid IIA. Undecaprenyl phosphate alpha-L-Ara4N + 2,3,2'3'-Tetrakis(3-hydroxytetradecanoyl)-D-glucosaminyl-1,6-beta-D-glucosamine 1,4'-bisphosphate <=> Lipid IIA + di-trans,poly-cis-Undecaprenyl phosphate (R09773, EC 2.4.2.43). Catalysed by 4-amino-4-deoxy-L-arabinose transferase: arnT (SFxv_2579).
* Lipid IIA => Lipid IIB. Palmitoylphosphatidylcholine + Lipid IIA <=> 2-Acyl-sn-glycero-3-phosphocholine + Lipid IIB (R12206, EC 2.3.1.251). Catalysed by lipid IVA palmitoyltransferase: pagP (SFxv_0725).
* 2,3,2'3'-Tetrakis(3-hydroxytetradecanoyl)-D-glucosaminyl-1,6-beta-D-glucosamine 1,4'-bisphosphate => Lipid IVB. Palmitoylphosphatidylcholine + 2,3,2'3'-Tetrakis(3-hydroxytetradecanoyl)-D-glucosaminyl-1,6-beta-D-glucosamine 1,4'-bisphosphate <=> 2-Acyl-sn-glycero-3-phosphocholine + Lipid IVB (R12187, EC 2.3.1.251). Catalysed by lipid IVA palmitoyltransferase: pagP.
* Undecaprenyl phosphate alpha-L-Ara4N + Lipid IVB => Lipid IIB. Undecaprenyl phosphate alpha-L-Ara4N + Lipid IVB <=> Lipid IIB + di-trans,poly-cis-Undecaprenyl phosphate (R12207, EC 2.4.2.43). Catalysed by 4-amino-4-deoxy-L-arabinose transferase: arnT.
* Deacyl-lipid IVA => Deacyl-lipid IVB. Palmitoylphosphatidylcholine + Deacyl-lipid IVA <=> 2-Acyl-sn-glycero-3-phosphocholine + Deacyl-lipid IVB (R12200, EC 2.3.1.251). Catalysed by lipid IVA palmitoyltransferase: pagP.
* KDO2-lipid IVA => (9Z)-Hexadec-9-enoyl-KDO2-lipid IV(A). Hexadecenoyl-[acyl-carrier protein] + KDO2-lipid IVA <=> (9Z)-Hexadec-9-enoyl-KDO2-lipid IV(A) + Acyl-carrier protein (R10906, EC 2.3.1.242). Catalysed by KDO2-lipid IV(A) palmitoleoyltransferase: lpxP (SFxv_2690).
* (9Z)-Hexadec-9-enoyl-KDO2-lipid IV(A) => Palmitoleoyl-myristoyl-KDO2-lipid A. Tetradecanoyl-[acp] + (9Z)-Hexadec-9-enoyl-KDO2-lipid IV(A) <=> Palmitoleoyl-myristoyl-KDO2-lipid A + Acyl-carrier protein (R12197, EC 2.3.1.243). Catalysed by lauroyl-Kdo2-lipid IVA myristoyltransferase: SFxv_1135, lpxM, msbB2.
* Undecaprenyl phosphate alpha-L-Ara4N + KDO2-lipid A => alpha-Kdo-(2->4)-alpha-Kdo-(2->6)-[4-P-L-Ara4N]-lipid A. KDO2-lipid A + Undecaprenyl phosphate alpha-L-Ara4N <=> alpha-Kdo-(2->4)-alpha-Kdo-(2->6)-[4-P-L-Ara4N]-lipid A + di-trans,poly-cis-Undecaprenyl phosphate (R09781, EC 2.4.2.43). Catalysed by 4-amino-4-deoxy-L-arabinose transferase: arnT.
* KDO2-lipid A => KDO2-lipid A 1-diphosphate. di-trans,poly-cis-Undecaprenyl diphosphate + KDO2-lipid A <=> di-trans,poly-cis-Undecaprenyl phosphate + KDO2-lipid A 1-diphosphate (R11186, EC 2.7.4.29). Catalysed by Kdo2-lipid A phosphotransferase: SFxv_2495.
* KDO2-lipid A => PEtN-KDO2-lipid A. Phosphatidylethanolamine + KDO2-lipid A <=> 1,2-Diacyl-sn-glycerol + PEtN-KDO2-lipid A (R11204, EC 2.7.8.42). Catalysed by KDO II ethanolaminephosphotransferase: eptB (SFxv_3904).
* KDO2-lipid A => KDO2-lipid A 1-(2-aminoethyl diphosphate). Phosphatidylethanolamine + KDO2-lipid A <=> Diacylglycerol + KDO2-lipid A 1-(2-aminoethyl diphosphate) (R11555, EC 2.7.8.43). Catalysed by lipid A ethanolaminephosphotransferase: eptA.
* KDO2-lipid A 1-(2-aminoethyl diphosphate) => KDO2-lipid A 1,4'-bis(2-aminoethyl diphosphate). Phosphatidylethanolamine + KDO2-lipid A 1-(2-aminoethyl diphosphate) <=> Diacylglycerol + KDO2-lipid A 1,4'-bis(2-aminoethyl diphosphate) (R11557, EC 2.7.8.43). Catalysed by lipid A ethanolaminephosphotransferase: eptA.
* KDO2-lipid A => C16-KDO2-lipid A. Palmitoylphosphatidylcholine + KDO2-lipid A <=> 2-Acyl-sn-glycero-3-phosphocholine + C16-KDO2-lipid A (R12211, EC 2.3.1.251). Catalysed by lipid IVA palmitoyltransferase: pagP.
* Octadecanoyl-[acyl-carrier protein] + H. pylori KDO2-lipid IVA <=> Stearoyl-KDO2-lipid IVA + Acyl-carrier protein (R12193, EC 2.3.1.-). Catalysed by Kdo2-lipid IVA lauroyltransferase/acyltransferase: lpxL.
* 3-Deoxy-D-manno-octulosonyl-lipid IV(A) + CMP-3-deoxy-D-manno-octulosonate <=> Di[3-deoxy-D-manno-octulosonyl]-lipid IV(A) + CMP (R06285, EC 2.4.99.13). Catalysed by 3-deoxy-D-manno-octulosonic-acid transferase: waaA.

[Other genes on the map]
* rfaC (SFxv_3990): putative ADP-heptose:LPS heptosyltransferase [K02841; EC 2.4.99.23]
* rfaF (SFxv_3989): ADP-heptose--lps heptosyltransferase II [K02843; EC 2.4.99.24]
* SFxv_3996: Lipopolysaccharide core biosynthesis protein [K02848; EC 2.7.1.235]
* yijP (SFxv_4395): Sulfatase [K19353; EC 2.7.8.-]
* SFxv_3998: putative ADP-heptose:LPS heptosyltransferase [K02849; EC 2.4.99.25]
* rfbU (SFxv_5090): UDP-sugar hydrolase [K23160]
* SFxv_3994: putative LPS biosynthesis protein [K02850; EC 2.7.1.-]
* SFxv_3997: LPS alpha1,3-glucosyltransferase [K02844; EC 2.4.1.-]
* SFxv_3995: UDP-D-galactose:(Glucosyl)lipopolysaccharide-alpha-1,3-D-galactosyltransferase [K03275; EC 2.4.1.-]
* SFxv_3993: Lipopolysaccharide 1,2-glucosyltransferase [K03279; EC 2.4.1.58]
* SFxv_3992: Lipopolysaccharide 1,2-N-acetylglucosaminetransferase [K00713; EC 2.4.1.-]
* SFxv_3991: Lipid A-core, surface polymer ligase [K02847; EC 2.4.99.26]

[Compounds on the reference map, across all species]
UDP-N-acetyl-alpha-D-glucosamine; Acyl-carrier protein; 3-Deoxy-D-manno-octulosonate; Octadecanoyl-[acyl-carrier protein]; CMP-3-deoxy-D-manno-octulosonate; UDP-2,3-bis(3-hydroxytetradecanoyl)glucosamine; UDP-3-O-(3-hydroxytetradecanoyl)-N-acetylglucosamine; Lipid X; 2,3,2'3'-Tetrakis(3-hydroxytetradecanoyl)-D-glucosaminyl-1,6-beta-D-glucosamine 1,4'-bisphosphate; Lipid A disaccharide; Dodecanoyl-[acyl-carrier protein]; Tetradecanoyl-[acp]; UDP-3-O-(3-hydroxytetradecanoyl)-D-glucosamine; 3-Deoxy-D-manno-octulosonyl-lipid IV(A); KDO2-lipid IVA; KDO2-lipid A; Lauroyl-KDO2-lipid IV(A); ADP-L-glycero-beta-D-manno-heptose; Undecaprenyl phosphate alpha-L-Ara4N; 4-O-Phospho-alpha-Kdo-(2->6)-lipid IVA; Lipid IIA; alpha-Kdo-(2->4)-alpha-Kdo-(2->6)-[4-P-L-Ara4N]-lipid A; (9Z)-Hexadec-9-enoyl-KDO2-lipid IV(A); KDO2-lipid A 1-diphosphate; PEtN-KDO2-lipid A; KDO2-lipid A 1-(2-aminoethyl diphosphate); KDO2-lipid A 1,4'-bis(2-aminoethyl diphosphate); Lipid IVB; Deacyl-lipid IVB; Deacyl-lipid IVA; H. pylori KDO2-lipid A; Palmitoleoyl-myristoyl-KDO2-lipid A; 3'-O-Deacylated KDO2-lipid A; C16-KDO2-lipid A; 1-Dephospho-KDO2-lipid A; 1-PEtN-KDO2-lipid A; 1-PEtN-KDO-lipid A; 4'-Dephosphorylated 1-PEtN-KDO-lipid A; H. pylori KDO-lipid A; Stearoyl-KDO2-lipid IVA; Lipid IIB; (S)-2-Hydroxymyristate-modified lipid A; H. pylori KDO2-lipid IVA

[Modules complete in this genome]
* KDO2-lipid A biosynthesis, Raetz pathway, LpxL-LpxM type (M00060)

[Related pathways]
* Amino sugar and nucleotide sugar metabolism; Biosynthesis of various nucleotide sugars
